Starch and sucrose metabolism in Mycobacterium abscessus 4S 0726 RB
Subsystem of AGORA2 Mycobacterium abscessus 4S 0726 RB, a genome-scale metabolic model of Mycobacterium abscessus 4S 0726 RB, version 2.01. It holds 4 reactions and 5 genes.
Reactions are grouped by the subsystem they have in other AGORA2 strains.

- Glycogen + phosphate → D-Glucose 1-phosphate in the cytoplasm. glycogen phosphorylase, encoded by HK00_RS17420 or HK00_RS18800.
- H2O + Maltose → 2 D-glucose in the cytoplasm. Alpha-Glucosidase (EC 3.2.1.20), encoded by HK00_RS18310.
- D-Glucose 6-phosphate + UDPglucose → H+ + alpha,alpha-Trehalose 6-phosphate + UDP in the cytoplasm. alpha,alpha-trehalose-phosphate synthase (UDP-forming) (EC 2.4.1.15), encoded by HK00_RS06290.
- H2O + alpha,alpha-Trehalose 6-phosphate → phosphate + Trehalose in the cytoplasm. trehalose-phosphatase (EC 3.1.3.12), encoded by HK00_RS22920.

Genes: HK00_RS17420, HK00_RS18800, HK00_RS18310, HK00_RS22920, HK00_RS06290